Valine, leucine, and isoleucine metabolism in Neisseria meningitidis 2842STDY5881431
Subsystem of AGORA2 Neisseria meningitidis 2842STDY5881431, a genome-scale metabolic model of Neisseria meningitidis 2842STDY5881431, version 2.01. It holds 23 reactions and 12 genes.
Reactions are grouped by the subsystem they have in other AGORA2 strains.

reaction | equation | compartment | EC | gene rule | PMID
(R)-2,3-Dihydroxy-3-methylpentanoate:NADP+ oxidoreductase | (R)-2,3-Dihydroxy-3-methylpentanoate + NADP+ <=> (R)-3-Hydroxy-3-methyl-2-oxopentanoate + H+ + NADPH | cytoplasm | 1.1.1.86 | A1S89_RS07185 | -
(S)-2-Aceto-2-hydroxybutanoate isomerase | (S)-2-Aceto-2-hydroxybutanoate <=> (R)-3-Hydroxy-3-methyl-2-oxopentanoate | cytoplasm | 1.1.1.86, 5.4.99.3 | A1S89_RS07185 | -
acyl-CoA dehydrogenase (Isobutiryl-CoA) | 2 isobutyryl-CoA(4-) + O2 => 2 2-Methylprop-2-enoyl-CoA + 2 H2O | cytoplasm | 1.3.8.1 | A1S89_RS09600 | -
dihydroxy-acid dehydratase (2,3-dihydroxy-3-methylbutanoate) | (R)-2,3-Dihydroxy-3-methylbutanoate => 3-methyl-2-oxobutanoate + H2O | cytoplasm | 4.2.1.9 | A1S89_RS03280 | -
3-methyl-2-oxobutanoate synthase | 3-Carboxy-3-hydroxy-4-methylpentanoate + CoA + H+ <=> 3-methyl-2-oxobutanoate + Acetyl-CoA + H2O | cytoplasm | 2.3.3.13, 4.1.3.12 | A1S89_RS05945 | -
Valine Transaminase | 2-Oxoglutarate + L-valine <=> 3-methyl-2-oxobutanoate + L-glutamate | cytoplasm | 2.6.1.42, 2.6.1.6 | A1S89_RS04770 | -
Valine-pyruvate aminotransferase, reversible | Pyruvate + L-valine <=> 3-methyl-2-oxobutanoate + L-alanine | cytoplasm | 2.6.1.66 | A1S89_RS04325 | -
Isoleucine Transaminase | 2-Oxoglutarate + L-isoleucine <=> 3-methyl-2-oxopentanoate + L-glutamate | cytoplasm | 2.6.1.42 | A1S89_RS04770 | -
2-oxoisovalerate dehydrogenase (acylating; 3-methyl-2-oxopentanoate) | 3-methyl-2-oxopentanoate + CoA + NAD+ => 2-methylbutanoyl-CoA(4-) + CO2 + NADH | cytoplasm | 1.2.1.25 | - | -
(S)-2-methylbutanoyl-CoA:oxygen 2,3-oxidoreductase | 2 2-methylbutanoyl-CoA(4-) + O2 => 2 2-methylcrotonoyl-CoA(4-) + 2 H2O | cytoplasm | 1.3.8.1 | A1S89_RS09600 | -
Leucine Transaminase | 2-Oxoglutarate + L-leucine <=> 4-methyl-2-oxopentanoate + L-glutamate | cytoplasm | 2.6.1.42, 2.6.1.6, 2.6.1.67 | A1S89_RS04770 | -
2-oxoisovalerate dehydrogenase (acylating; 4-methyl-2-oxopentaoate) | 4-methyl-2-oxopentanoate + CoA + NAD+ <=> CO2 + Isovaleryl-CoA + NADH | cytoplasm | 1.2.1.25 | - | -
Dihydroxy-acid dehydratase (2,3-dihydroxy-3-methylpentanoate) | (R)-2,3-Dihydroxy-3-methylpentanoate => 3-methyl-2-oxopentanoate + H2O | cytoplasm | 4.2.1.9 | A1S89_RS03280 | -
3-isopropylmalate dehydrogenase (EC 1.1.1.85) | 3-Carboxy-2-hydroxy-4-methylpentanoate + NAD+ <=> 3-Carboxy-4-methyl-2-oxopentanoate + H+ + NADH | cytoplasm | 1.1.1.85 | A1S89_RS01680 | -
3-isopropylmalate dehydratase | 3-Carboxy-2-hydroxy-4-methylpentanoate <=> 2-Isopropylmaleate + H2O | cytoplasm | 4.2.1.33 | A1S89_RS01660 or A1S89_RS01650 or (A1S89_RS01650 and A1S89_RS01660) | -
2-isopropylmalate hydratase | 2-Isopropylmaleate + H2O <=> 3-Carboxy-3-hydroxy-4-methylpentanoate | cytoplasm | 4.2.1.33 | A1S89_RS01660 or A1S89_RS01650 or (A1S89_RS01650 and A1S89_RS01660) | -
ketol-acid reductoisomerase (2,3-dihydroxy-3-methylbutanoate) | (R)-2,3-Dihydroxy-3-methylbutanoate + NADP+ <=> (S)-2-Acetolactate + H+ + NADPH | cytoplasm | 1.1.1.86 | A1S89_RS07185 | -
2-Acetolactate pyruvate-lyase (carboxylating) | (S)-2-Acetolactate + Thiamine diphosphate <=> Hydroxy ethyl Thiamin diphosphate + Pyruvate | cytoplasm | 2.2.1.6 | A1S89_RS07195 and A1S89_RS07200 | -
(S)-2-Aceto-2-hydroxybutanoate pyruvate-lyase (carboxylating) | 2-Oxobutanoate + Hydroxy ethyl Thiamin diphosphate <=> (S)-2-Aceto-2-hydroxybutanoate + Thiamine diphosphate | cytoplasm | 2.2.1.6 | A1S89_RS07195 and A1S89_RS07200 | -
pyruvatethiamin diphosphate acetaldehydetransferase | H+ + Pyruvate + Thiamine diphosphate => CO2 + Hydroxy ethyl Thiamin diphosphate | cytoplasm | 2.2.1.6 | (A1S89_RS07200 and A1S89_RS07195) or A1S89_RS02105 | -
Lipoamide synthase | S-Acetyldihydrolipoamide + Thiamine diphosphate => Hydroxy ethyl Thiamin diphosphate + lipoamide | cytoplasm | 1.2.4.1 | A1S89_RS02105 | -
(S)-2-Acetolactate isomerase | (S)-2-Acetolactate <=> 2-Oxo-3-hydroxyisovalerate | cytoplasm | 5.4.99.3, 1.1.1.86 | A1S89_RS07185 | -
ketol-acid reductoisomerase (2,3-dihydroxy-3-methylbutanoate) | (R)-2,3-Dihydroxy-3-methylbutanoate + NADP+ <=> 2-Oxo-3-hydroxyisovalerate + H+ + NADPH | cytoplasm | 1.1.1.86 | A1S89_RS07185 | -

Genes: A1S89_RS07185, A1S89_RS05945, A1S89_RS07195, A1S89_RS07200, A1S89_RS02105, A1S89_RS09600, A1S89_RS03280, A1S89_RS04770, A1S89_RS01680, A1S89_RS01660, A1S89_RS01650, A1S89_RS04325